# Metabolic pathways - Austrofundulus limnaeus (annual killifish) (part 9 of 13)
KEGG pathway alim01100
Organism: Austrofundulus limnaeus (annual killifish) (Eukaryotes > Animals > Fishes > other Teleostei)
Derived from the reference map by orthology, which does not show that the pathway is active here.

## Further reactions
UDP-N-acetyl-alpha-D-glucosamine <=> Chitin. UDP-N-acetyl-alpha-D-glucosamine + Chitin <=> UDP + Chitin (R02335, EC 2.4.1.16). Catalysed by chitin synthase: chs1 (106513167), 106519582.
Chitin <=> N-Acetyl-D-glucosamine. Chitin + H2O <=> N-Acetyl-D-glucosamine + Chitin (R01206, EC 3.2.1.14). Catalysed by chitinase: 106519305, 106519306, 106519307, 106519310, 106530073, chia.1 (106530081).
N-Acetyl-D-glucosamine <=> N-Acetyl-D-mannosamine (R01207, EC 5.1.3.8). Catalysed by N-acylglucosamine 2-epimerase: renbp (106529342).
Chitin <=> Chitobiose. Chitin + H2O <=> Chitobiose + Chitin (R02334, EC 3.2.1.14). Catalysed by chitinase: 106519305, 106519306, 106519307, 106519310, 106530073, chia.1.
Chitobiose <=> N-Acetyl-D-glucosamine. Chitobiose + H2O <=> 2 N-Acetyl-D-glucosamine (R00022, EC 3.2.1.52). Catalysed by hexosaminidase: hexb, hexa.
Uroporphyrinogen I <=> Coproporphyrinogen I. Uroporphyrinogen I <=> Coproporphyrinogen I + 4 CO2 (R04972, EC 4.1.1.37). Catalysed by uroporphyrinogen decarboxylase: urod.
Heme <=> Biliverdin. Heme + 3 [Reduced NADPH---hemoprotein reductase] + 3 Oxygen <=> Biliverdin + CO + Fe2+ + 3 [Oxidized NADPH---hemoprotein reductase] + 3 H2O (R00311, EC 1.14.14.18). Catalysed by heme oxygenase 1: hmox1b (106515235), hmox1a (106517871); heme oxygenase 2: hmox2b (106518701), 106532467.
Heme <=> Cytochrome c. Cytochrome c <=> Apocytochrome c + Heme (R02480, EC 4.4.1.17). Catalysed by cytochrome c heme-lyase: hccsb (106519007).
Heme <=> Heme O. Heme + H2O + trans,trans-Farnesyl diphosphate <=> Heme O + Diphosphate (R07411, EC 2.5.1.141). Catalysed by heme o synthase: 106535259, cox10 (106535274).
Heme O <=> Heme A. Heme O + H2O + 2 Acceptor <=> Heme A + 2 Reduced acceptor (R07412, EC 1.17.99.9). Catalysed by heme a synthase: cox15 (106526398).
L-Proline <=> Hydroxyproline. L-Proline + 2-Oxoglutarate + Oxygen <=> Hydroxyproline + Succinate + CO2 (R01252, EC 1.14.11.2). Catalysed by prolyl 4-hydroxylase: p4ha1b (106511689), p4ha2 (106525528), 106528227, p4ha3 (106529731).
Hydroxyproline <=> L-1-Pyrroline-3-hydroxy-5-carboxylate. Hydroxyproline + NAD+ <=> L-1-Pyrroline-3-hydroxy-5-carboxylate + NADH + H+ (R03291, EC 1.5.1.2). Catalysed by pyrroline-5-carboxylate reductase: pycr1b, pycr3, 106533854.
Hydroxyproline <=> L-1-Pyrroline-3-hydroxy-5-carboxylate. Hydroxyproline + NADP+ <=> L-1-Pyrroline-3-hydroxy-5-carboxylate + NADPH + H+ (R03293, EC 1.5.1.2). Catalysed by pyrroline-5-carboxylate reductase: pycr1b, pycr3, 106533854.
Hydroxyproline <=> L-1-Pyrroline-3-hydroxy-5-carboxylate. Hydroxyproline + Quinone <=> L-1-Pyrroline-3-hydroxy-5-carboxylate + Hydroquinone (R03295, EC 1.5.5.3). Catalysed by hydroxyproline dehydrogenase: prodh2 (106521389).
alpha-D-Ribose 1-phosphate <=> D-Ribose 5-phosphate (R01057, EC 5.4.2.2, 5.4.2.7). Catalysed by phosphoglucomutase: pgm1, 106529616; phosphoglucomutase / phosphopentomutase: pgm2.
UMP <=> UTP. UTP + H2O <=> UMP + Diphosphate (R00662, EC 3.6.1.9, 3.6.1.-). Catalysed by ectonucleotide pyrophosphatase/phosphodiesterase family member 1/3: enpp1, 106530240; putative bifunctional nucleoside triphosphate pyrophosphatase / methyltransferase: asmtl.
UMP <=> Uridine. UMP + H2O <=> Uridine + Orthophosphate (R00963, EC 3.1.3.5). Catalysed by 5'-nucleotidase: nt5c2a, nt5c2b, 106519654, nt5c1bb, nt5c1aa, 106526683, nt5m, 106537327; 5'-nucleotidase: nt5e.
UMP <=> Uridine. UTP + Uridine <=> UDP + UMP (R00967). Catalysed by uridine kinase: uck1, uckl1b, uck2b, uck2a, 106531224, 106534980, 106536074.
UMP <=> Uridine. GTP + Uridine <=> GDP + UMP (R00968, EC 2.7.1.48). Catalysed by uridine kinase: uck1, uckl1b, uck2b, uck2a, 106531224, 106534980, 106536074.
UMP <=> Uridine. ITP + Uridine <=> IDP + UMP (R00970). Catalysed by uridine kinase: uck1, uckl1b, uck2b, uck2a, 106531224, 106534980, 106536074.
UMP <=> Uridine. dGTP + Uridine <=> dGDP + UMP (R01880). Catalysed by uridine kinase: uck1, uckl1b, uck2b, uck2a, 106531224, 106534980, 106536074.
UMP <=> Uridine. dTTP + Uridine <=> dTDP + UMP (R02097). Catalysed by uridine kinase: uck1, uckl1b, uck2b, uck2a, 106531224, 106534980, 106536074.
UMP <=> Uridine. dCTP + Uridine <=> dCDP + UMP (R02327). Catalysed by uridine kinase: uck1, uckl1b, uck2b, uck2a, 106531224, 106534980, 106536074.
UMP <=> Uridine. dUTP + Uridine <=> dUDP + UMP (R02332). Catalysed by uridine kinase: uck1, uckl1b, uck2b, uck2a, 106531224, 106534980, 106536074.
Riboflavin <=> FMN. FMN + H2O <=> Riboflavin + Orthophosphate (R00548, EC 3.1.3.2). Catalysed by tartrate-resistant acid phosphatase type 5: acp5a (106526932); low molecular weight phosphotyrosine protein phosphatase: acp1; lysosomal acid phosphatase: acp2 (106519161).
FAD <=> FMN. FAD + H2O <=> AMP + FMN (R00160, EC 3.6.1.9). Catalysed by ectonucleotide pyrophosphatase/phosphodiesterase family member 1/3: enpp1, 106530240.
Thiamin diphosphate <=> Thiamin monophosphate. Thiamin diphosphate + H2O <=> Thiamin monophosphate + Orthophosphate (R00615, EC 3.6.1.15). Catalysed by nucleoside-triphosphatase: ntpcr.
Thiamin diphosphate <=> Thiamin triphosphate. Thiamin triphosphate + H2O <=> Thiamin diphosphate + Orthophosphate (R00618, EC 3.6.1.28). Catalysed by thiamine-triphosphatase: thtpa (106529762).
Thiamin diphosphate <=> Thiamin triphosphate. Thiamin diphosphate + ADP <=> Thiamin triphosphate + AMP (R11319, EC 2.7.4.3). Catalysed by adenylate kinase: ak4, ak1, ak7b, ak5, 106522421, ak8, ak2.
1-Phosphatidyl-D-myo-inositol <=> Inositol 1-phosphate. 1-Phosphatidyl-D-myo-inositol + H2O <=> Inositol 1-phosphate + 1,2-Diacyl-sn-glycerol (R03332, EC 3.1.4.11, 4.6.1.13). Catalysed by phosphatidylinositol phospholipase C, gamma-1: plcg1, 106526007; 1-phosphatidylinositol phosphodiesterase: si:dkey-266f7.9 (106518126); phosphatidylinositol phospholipase C, delta: plcd1a, plcd1b, plcd3a, 106530942, plcd4a, 106537318; phosphatidylinositol phospholipase C, beta: plcb4b, plcb1l, plcb2, plcb3, plcb1; phosphatidylinositol phospholipase C, gamma-2: plcg2; phosphatidylinositol phospholipase C, epsilon: plce1; phosphatidylinositol phospholipase C, zeta: 106523397; phosphatidylinositol phospholipase C, eta: 106516203, plch1, plch2a.
Inositol 1-phosphate <=> myo-Inositol. Inositol 1-phosphate + H2O <=> myo-Inositol + Orthophosphate (R01185, EC 3.1.3.25). Catalysed by myo-inositol-1(or 4)-monophosphatase: 106515519, impa1, 106535662.
myo-Inositol + CDP-diacylglycerol <=> 1-Phosphatidyl-D-myo-inositol. CDP-diacylglycerol + myo-Inositol <=> CMP + 1-Phosphatidyl-D-myo-inositol (R01802, EC 2.7.8.11). Catalysed by CDP-diacylglycerol--inositol 3-phosphatidyltransferase: cdipt (106510850).
1-Phosphatidyl-D-myo-inositol <=> 1-Phosphatidyl-1D-myo-inositol 3-phosphate. ATP + 1-Phosphatidyl-D-myo-inositol <=> ADP + 1-Phosphatidyl-1D-myo-inositol 3-phosphate (R03362, EC 2.7.1.137, 2.7.1.154). Catalysed by phosphatidylinositol 3-kinase: pik3c3 (106529974); phosphatidylinositol-4-phosphate 3-kinase: pik3c2a (106522805), pik3c2g (106523395), pik3c2b (106525737).
1-Phosphatidyl-D-myo-inositol <=> 1-Phosphatidyl-1D-myo-inositol 3-phosphate. 1-Phosphatidyl-1D-myo-inositol 3-phosphate + H2O <=> 1-Phosphatidyl-D-myo-inositol + Orthophosphate (R03363, EC 3.1.3.64, 3.1.3.67). Catalysed by myotubularin: mtm1 (106533120); phosphatidylinositol-3,4,5-trisphosphate 3-phosphatase and dual-specificity protein phosphatase PTEN: ptena (106513467), ptenb (106528198).
1-Phosphatidyl-D-myo-inositol <=> 1-Phosphatidyl-1D-myo-inositol 4-phosphate. 1-Phosphatidyl-1D-myo-inositol 4-phosphate + H2O <=> 1-Phosphatidyl-D-myo-inositol + Orthophosphate (R11680, EC 3.1.3.-). Catalysed by phosphatidylinositol 4-phosphatase: sacm1lb (106531195), sacm1la (106532925); phosphatidylinositol 4-phosphatase: inpp5f (106535114).
1-Phosphatidyl-1D-myo-inositol 4-phosphate <=> 1-Phosphatidyl-D-myo-inositol 4,5-bisphosphate. 1-Phosphatidyl-D-myo-inositol 4,5-bisphosphate + H2O <=> 1-Phosphatidyl-1D-myo-inositol 4-phosphate + Orthophosphate (R04404, EC 3.1.3.36). Catalysed by inositol polyphosphate 5-phosphatase INPP5B/F: ocrl (106514784), inpp5b (106526614); inositol polyphosphate 5-phosphatase INPP5E: 106510879, inpp5e (106528771); synaptojanin: synj1 (106514139).
1-Phosphatidyl-1D-myo-inositol 4-phosphate <=> 1-Phosphatidyl-1D-myo-inositol 3,4-bisphosphate. ATP + 1-Phosphatidyl-1D-myo-inositol 4-phosphate <=> ADP + 1-Phosphatidyl-1D-myo-inositol 3,4-bisphosphate (R05795, EC 2.7.1.154). Catalysed by phosphatidylinositol-4-phosphate 3-kinase: pik3c2a, pik3c2g, pik3c2b.
1-Phosphatidyl-1D-myo-inositol 3,4-bisphosphate <=> 1-Phosphatidyl-1D-myo-inositol 3-phosphate. 1-Phosphatidyl-1D-myo-inositol 3,4-bisphosphate + H2O <=> 1-Phosphatidyl-1D-myo-inositol 3-phosphate + Orthophosphate (R07299, EC 3.1.3.66). Catalysed by inositol polyphosphate-4-phosphatase: 106511218, inpp4aa.
(GlcN)1 (Ino(acyl)-P)1 (Man)4 (EtN)1 (P)1 <=> (GlcN)1 (Ino(acyl)-P)1 (Man)4 (EtN)2 (P)2. Phosphatidylethanolamine + G00140 <=> 1,2-Diacyl-sn-glycerol + G00141 (R05923, EC 2.7.-.-). Catalysed by GPI ethanolamine phosphate transferase 2/3 subunit F: pigf; GPI ethanolamine phosphate transferase 3 subunit O: pigo.
(GlcN)1 (Ino(acyl)-P)1 (Man)4 (EtN)2 (P)2 <=> (GlcN)1 (Ino(acyl)-P)1 (Man)4 (EtN)3 (P)3. Phosphatidylethanolamine + G00141 <=> 1,2-Diacyl-sn-glycerol + G00151 (R05924, EC 2.7.-.-). Catalysed by GPI ethanolamine phosphate transferase 2/3 subunit F: pigf; ethanolamine phosphate transferase 2 subunit G: pigg.
Menaquinone <=> Menaquinol. Menaquinone + H+ + NADH <=> Menaquinol + NAD+ (R02964, EC 1.6.5.2). Catalysed by NAD(P)H dehydrogenase (quinone): 106514977, 106532287, 106532441, 106532442, 106537117.
2-Polyprenyl-6-methoxyphenol <=> 2-Polyprenyl-6-methoxy-1,4-benzoquinone. 2-Polyprenyl-6-methoxyphenol + Oxygen <=> 2-Polyprenyl-6-methoxy-1,4-benzoquinone + H2O (R08773, EC 1.14.13.-). Catalysed by 4-hydroxy-3-polyprenylbenzoate 5-hydroxylase / 2-methoxy-6-polyprenylphenol 4-hydroxylase: coq6.
2-Polyprenyl-6-methoxy-1,4-benzoquinone <=> 2-Polyprenyl-3-methyl-6-methoxy-1,4-benzoquinone. 2-Polyprenyl-6-methoxy-1,4-benzoquinone + S-Adenosyl-L-methionine <=> 2-Polyprenyl-3-methyl-6-methoxy-1,4-benzoquinone + S-Adenosyl-L-homocysteine (R08774). Catalysed by 2-methoxy-6-polyprenyl-1,4-benzoquinol methylase: coq5.
2-Polyprenyl-3-methyl-6-methoxy-1,4-benzoquinone <=> 2-Polyprenyl-3-methyl-5-hydroxy-6-methoxy-1,4-benzoquinone. 2-Polyprenyl-3-methyl-6-methoxy-1,4-benzoquinone + Reduced acceptor + Oxygen <=> 2-Polyprenyl-3-methyl-5-hydroxy-6-methoxy-1,4-benzoquinone + Acceptor + H2O (R08775, EC 1.14.13.-). Catalysed by 3-demethoxyubiquinol 3-hydroxylase: coq7.
L-Homocysteine <=> L-Methionine. S-Methyl-L-methionine + L-Homocysteine <=> 2 L-Methionine (R11063, EC 2.1.1.10). Catalysed by homocysteine S-methyltransferase: zgc:172121 (106528000).
UDP-glucose <=> D-Glucose 1-phosphate. UDP-glucose + H2O <=> UMP + D-Glucose 1-phosphate (R00287, EC 3.6.1.9). Catalysed by ectonucleotide pyrophosphatase/phosphodiesterase family member 1/3: enpp1, 106530240.
Sucrose <=> D-Glucose + D-Fructose. Sucrose + H2O <=> D-Fructose + D-Glucose (R00801, EC 3.2.1.20). Catalysed by maltase-glucoamylase: 106517352, si; lysosomal alpha-glucosidase: gaa (106518748), gaa2 (106522707); neutral alpha-glucosidase C: ganc (106524301).
D-Glucose 1-phosphate <=> alpha-D-Glucose 1,6-bisphosphate. 3-Phospho-D-glyceroyl phosphate + D-Glucose 1-phosphate <=> 3-Phospho-D-glycerate + alpha-D-Glucose 1,6-bisphosphate (R01660, EC 2.7.1.106). Catalysed by glucose-1,6-bisphosphate synthase: pgm2l1 (106526247).
alpha,alpha-Trehalose <=> D-Glucose. alpha,alpha-Trehalose + H2O <=> 2 D-Glucose (R00010, EC 3.2.1.28). Catalysed by alpha,alpha-trehalase: treh (106522735).
Cellobiose <=> D-Glucose. Cellobiose + H2O <=> 2 D-Glucose (R00306, EC 3.2.1.21). Catalysed by beta-glucosidase: gba3.
Cellodextrin <=> Cellobiose. Cellodextrin + (n-2) H2O <=> (n-2) D-Glucose + Cellobiose (R02887, EC 3.2.1.21). Catalysed by beta-glucosidase: gba3.
beta-D-Glucoside <=> D-Glucose. beta-D-Glucoside + H2O <=> D-Glucose + ROH (R03527, EC 3.2.1.21). Catalysed by beta-glucosidase: gba3.
UDP-glucuronate <=> D-Glucuronate. UDP-glucuronate + H2O <=> UDP + D-Glucuronate (R08615, EC 2.4.1.17). Catalysed by glucuronosyltransferase: ugt5d1, 106514154, 106517931, 106521877, 106521878, 106523143, 106528914, 106528915.
D-Glucuronolactone <=> D-Glucarate. D-Glucuronolactone + NAD+ + 2 H2O <=> D-Glucarate + NADH + H+ (R02957, EC 1.2.1.3). Catalysed by aldehyde dehydrogenase (NAD+): 106511146, 106512193, aldh3a2b, aldh16a1, aldh2, 106528325; aldehyde dehydrogenase family 9 member A1: aldh9a1b, aldh9a1a.1; aldehyde dehydrogenase family 7 member A1: aldh7a1.
L-Arabitol <=> L-Arabinose. L-Arabitol + NAD+ <=> L-Arabinose + NADH + H+ (R01758, EC 1.1.1.21). Catalysed by aldehyde reductase: akr1b1.2 (106523520).
L-Arabitol <=> L-Arabinose. L-Arabitol + NADP+ <=> L-Arabinose + NADPH + H+ (R01759, EC 1.1.1.21). Catalysed by aldehyde reductase: akr1b1.2.
(GlcNAc)3 (Man)3 (Asn)1 <=> (GlcNAc)3 (LFuc)1 (Man)3 (Asn)1. GDP-L-fucose + G00014 <=> GDP + G10770 (R09319, EC 2.4.1.68). Catalysed by glycoprotein 6-alpha-L-fucosyltransferase: fut8b.
(Gal)1 (GlcNAc)3 (LFuc)1 (Man)3 (Asn)1 <=> (Gal)1 (GlcNAc)2 (LFuc)1 (Man)3 (Asn)1. G13057 + H2O <=> N-Acetyl-D-glucosamine + G13058 (R09323, EC 3.2.1.52). Catalysed by hexosaminidase: hexd (106535621).
Indole-3-acetaldehyde <=> Indole-3-acetate. Indole-3-acetaldehyde + NAD+ + H2O <=> Indole-3-acetate + NADH + H+ (R02678, EC 1.2.1.3). Catalysed by aldehyde dehydrogenase (NAD+): 106511146, 106512193, aldh3a2b, aldh16a1, aldh2, 106528325; aldehyde dehydrogenase family 9 member A1: aldh9a1b, aldh9a1a.1; aldehyde dehydrogenase family 7 member A1: aldh7a1.
L-Tryptophan <=> Indolepyruvate. L-Tryptophan + H2O + Oxygen <=> Indolepyruvate + Ammonia + Hydrogen peroxide (R00677, EC 1.4.3.2). Catalysed by L-amino-acid oxidase: 106522793, 106525020, 106525021, 106535079.
3,4-Dihydroxyphenylacetaldehyde <=> 3,4-Dihydroxyphenylacetate. 3,4-Dihydroxyphenylacetaldehyde + NAD+ + H2O <=> 3,4-Dihydroxyphenylacetate + NADH + H+ (R03300, EC 1.2.1.5). Catalysed by aldehyde dehydrogenase (NAD(P)+): aldh3b1, aldh3b4.
3,4-Dihydroxyphenylacetaldehyde <=> 3,4-Dihydroxyphenylacetate. 3,4-Dihydroxyphenylacetaldehyde + NADP+ + H2O <=> 3,4-Dihydroxyphenylacetate + NADPH + H+ (R03302, EC 1.2.1.5). Catalysed by aldehyde dehydrogenase (NAD(P)+): aldh3b1, aldh3b4.
L-Formylkynurenine <=> Formylanthranilate. L-Formylkynurenine + H2O <=> Formylanthranilate + L-Alanine (R03936, EC 3.7.1.3). Catalysed by kynureninase: 106532507, kynu.
Formylanthranilate <=> Anthranilate. Formylanthranilate + H2O <=> Formate + Anthranilate (R00988, EC 3.5.1.9). Catalysed by arylformamidase: afmid.
Anthranilate <=> L-Kynurenine. L-Kynurenine + H2O <=> Anthranilate + L-Alanine (R00987, EC 3.7.1.3). Catalysed by kynureninase: 106532507, kynu.
L-Kynurenine <=> 4-(2-Aminophenyl)-2,4-dioxobutanoate. L-Kynurenine + 2-Oxoglutarate <=> 4-(2-Aminophenyl)-2,4-dioxobutanoate + L-Glutamate (R01956, EC 2.6.1.7). Catalysed by kynurenine---oxoglutarate transaminase / cysteine-S-conjugate beta-lyase / glutamine---phenylpyruvate transaminase: kyat1, 106523281, 106530762, 106536452; kynurenine/2-aminoadipate aminotransferase: aadat.
3-Hydroxyanthranilate <=> Cinnavalininate. 2 3-Hydroxyanthranilate + 4 Oxygen <=> Cinnavalininate + 2 Superoxide + 2 Hydrogen peroxide + 2 H+ (R02670, EC 1.11.1.6). Catalysed by catalase: cat.
Nicotinate D-ribonucleotide <=> Nicotinate. Nicotinate D-ribonucleotide + Diphosphate + ADP + Orthophosphate <=> Nicotinate + 5-Phospho-alpha-D-ribose 1-diphosphate + ATP + H2O + H+ (R01724, EC 6.3.4.21). Catalysed by nicotinate phosphoribosyltransferase: naprt (106526008).
Nicotinate D-ribonucleotide <=> Deamino-NAD+. Deamino-NAD+ + H2O <=> AMP + Nicotinate D-ribonucleotide (R03004, EC 3.6.1.22, 3.6.1.9). Catalysed by ectonucleotide pyrophosphatase/phosphodiesterase family member 1/3: enpp1, 106530240; NAD+ diphosphatase: nudt12 (106521890), nudt13 (106528209).
Nicotinate D-ribonucleotide <=> Nicotinate D-ribonucleoside. Nicotinate D-ribonucleotide + H2O <=> Nicotinate D-ribonucleoside + Orthophosphate (R03346, EC 3.1.3.5). Catalysed by 5'-nucleotidase: nt5c2a, nt5c2b, 106519654, nt5c1bb, nt5c1aa, 106526683, nt5m, 106537327; 5'-nucleotidase: nt5e.
Nicotinate D-ribonucleoside <=> Nicotinate. Nicotinate D-ribonucleoside + Orthophosphate <=> Nicotinate + alpha-D-Ribose 1-phosphate + H+ (R02295, EC 2.4.2.1). Catalysed by purine-nucleoside phosphorylase: pnp4a, 106510974, pnp6, pnp5b, pnp4b.
Nicotinate D-ribonucleotide <=> Nicotinate D-ribonucleoside. Nicotinate D-ribonucleotide + ADP <=> Nicotinate D-ribonucleoside + ATP (R03347, EC 2.7.1.173). Catalysed by nicotinamide/nicotinate riboside kinase: mibp (106511986), nmrk1 (106513680), 106516864, mibp2 (106532964).
NAD+ <=> Nicotinamide. NAD+ + H2O <=> Nicotinamide + ADP-ribose (R00102, EC 3.2.2.6). Catalysed by ADP-ribosyl cyclase 1: 106515510, 106515511; NAD(+) hydrolase SARM1: sarm1 (106515483).
NAD+ <=> NADP+. ATP + NAD+ <=> ADP + NADP+ (R00104, EC 2.7.1.23). Catalysed by NAD+ kinase: nadkb (106516850), nadka (106518940), nadk2 (106531665).
NAD+ <=> Nicotinamide. NAD+ + Histone N6-acetyl-L-lysine + H2O <=> Nicotinamide + Histone-L-lysine + O-Acetyl-ADP-ribose + H+ (R10633, EC 2.3.1.286). Catalysed by NAD-dependent protein deacetylase sirtuin 1: sirt1 (106525621); NAD-dependent protein deacetylase sirtuin 2: sirt2 (106522134); NAD-dependent protein deacetylase sirtuin 3: sirt3 (106513124), si:dkey-103i16.6 (106515597); NAD-dependent protein deacetylase/lipoamidase sirtuin 4: sirt4 (106516083); NAD-dependent protein deacetylase sirtuin 5: sirt5 (106532264), 106533933; NAD-dependent protein deacetylase sirtuin 6: sirt6 (106526375); NAD-dependent protein deacetylase sirtuin 7: sirt7 (106521455).
NAD+ <=> Nicotinamide. NAD+ + Protein N6-acetyl-L-lysine + H2O <=> Nicotinamide + Protein lysine + O-Acetyl-ADP-ribose + H+ (R10634, EC 2.3.1.286). Catalysed by NAD-dependent protein deacetylase sirtuin 1: sirt1; NAD-dependent protein deacetylase sirtuin 2: sirt2; NAD-dependent protein deacetylase sirtuin 3: sirt3, si:dkey-103i16.6; NAD-dependent protein deacetylase/lipoamidase sirtuin 4: sirt4; NAD-dependent protein deacetylase sirtuin 5: sirt5, 106533933; NAD-dependent protein deacetylase sirtuin 6: sirt6; NAD-dependent protein deacetylase sirtuin 7: sirt7.
NAD+ <=> NADP+. NADPH + NAD+ + H+ <=> NADP+ + NADH + H+ (R13176, EC 7.1.1.1). Catalysed by proton-translocating NAD(P)+ transhydrogenase: nnt (106514530), nnt2 (106532957).
dGDP <=> dGTP. dGTP + Pyruvate <=> dGDP + Phosphoenolpyruvate (R01858, EC 2.7.1.40). Catalysed by pyruvate kinase: pklr, 106517251, pkmb.
dGDP <=> dGMP. ATP + dGMP <=> ADP + dGDP (R02090, EC 2.7.4.8). Catalysed by guanylate kinase: guk1b, guk1a.
dCDP <=> dCMP. ATP + dCMP <=> ADP + dCDP (R01665, EC 2.7.4.14). Catalysed by UMP-CMP kinase: cmpk1; UMP-CMP kinase 2, mitochondrial: cmpk2.
dCDP <=> dCMP. dCDP + H2O <=> dCMP + Orthophosphate (R01667, EC 3.6.1.12). Catalysed by dCTP diphosphatase: dctpp1.
Links Enzyme N6-(lipoyl)lysine + 4-Methyl-2-oxopentanoate and [Dihydrolipoyllysine-residue (2-methylpropanoyl)transferase] S-(3-methylbutanoyl)dihydrolipoyllysine. 4-Methyl-2-oxopentanoate + Enzyme N6-(lipoyl)lysine <=> [Dihydrolipoyllysine-residue (2-methylpropanoyl)transferase] S-(3-methylbutanoyl)dihydrolipoyllysine + CO2 (R01702, EC 1.2.4.4). Catalysed by 2-oxoisovalerate dehydrogenase E1 component subunit alpha: bckdha; 2-oxoisovalerate dehydrogenase E1 component subunit beta: bckdhb.
L-Arginine <=> N(omega)-Hydroxyarginine. L-Arginine + Oxygen + NADPH + H+ <=> N(omega)-Hydroxyarginine + NADP+ + H2O (R00558, EC 1.14.13.39). Catalysed by nitric-oxide synthase, brain: nos1 (106519449).
N(omega)-Hydroxyarginine <=> Nitric oxide. NADPH + 2 N(omega)-Hydroxyarginine + 2 Oxygen + H+ <=> NADP+ + 2 Nitric oxide + 2 L-Citrulline + 2 H2O (R00111, EC 1.14.13.39). Catalysed by nitric-oxide synthase, brain: nos1.
4-Guanidinobutanoate <=> 4-Aminobutanoate. L-Arginine + 4-Aminobutanoate <=> L-Ornithine + 4-Guanidinobutanoate (R01989, EC 2.1.4.1). Catalysed by glycine amidinotransferase: gatm.
4-Aminobutanoate <=> Homocarnosine. Homocarnosine + H2O <=> 4-Aminobutanoate + L-Histidine (R01992, EC 3.4.13.18). Catalysed by cytosolic nonspecific dipeptidase: 106536426.
4-Guanidinobutanoate <=> 4-Aminobutanoate. 4-Guanidinobutanoate + H2O <=> 4-Aminobutanoate + Urea (R01990, EC 3.5.3.7). Catalysed by taurocyamine/4-guanidinobutanoate/3-guanidinopropanoate hydrolase: agmat (106529074).
D-Arginine <=> 5-Guanidino-2-oxopentanoate. D-Arginine + H2O + Oxygen <=> 5-Guanidino-2-oxopentanoate + Ammonia + Hydrogen peroxide (R02923, EC 1.4.3.3). Catalysed by D-amino-acid oxidase: dao.
L-Citrulline <=> L-Arginine. 2 L-Arginine + 4 Oxygen + 3 NADPH + 3 H+ <=> 2 Nitric oxide + 2 L-Citrulline + 3 NADP+ + 4 H2O (R00557, EC 1.14.13.39). Catalysed by nitric-oxide synthase, brain: nos1.
Pyridoxal phosphate <=> Pyridoxamine phosphate. Pyridoxamine phosphate + H2O + Oxygen <=> Pyridoxal phosphate + Ammonia + Hydrogen peroxide (R00277, EC 1.4.3.5). Catalysed by pyridoxamine 5'-phosphate oxidase: pnpo.
Pyridoxamine phosphate <=> Pyridoxamine. ATP + Pyridoxamine <=> ADP + Pyridoxamine phosphate (R02493, EC 2.7.1.35). Catalysed by pyridoxine kinase: 106525760, 106527750.
Pyridoxamine phosphate <=> Pyridoxamine. Pyridoxamine + Orthophosphate <=> Pyridoxamine phosphate + H2O (R02494, EC 3.1.3.74). Catalysed by pyridoxal phosphatase: pdxp; pyridoxal phosphate phosphatase PHOSPHO2: phospho2.
D-Gluconic acid <=> D-Glucono-1,5-lactone. D-Glucono-1,5-lactone + H2O <=> D-Gluconic acid (R01519, EC 3.1.1.17). Catalysed by gluconolactonase: rgn.
D-Gluconic acid <=> 6-Phospho-D-gluconate. ATP + D-Gluconic acid <=> ADP + 6-Phospho-D-gluconate (R01737, EC 2.7.1.12). Catalysed by gluconokinase: idnk (106526213).
Tryptamine <=> Indole-3-acetaldehyde. Tryptamine + H2O + Oxygen <=> Indole-3-acetaldehyde + Ammonia + Hydrogen peroxide (R02173, EC 1.4.3.22, 1.4.3.4). Catalysed by monoamine oxidase: si:ch211-127i16.2, 106533442, 106535012; diamine oxidase: aoc1 (106528598).
Pregnenolone <=> 3beta-Hydroxypregn-5-en-20-one sulfate. Pregnenolone + Sulfate <=> 3beta-Hydroxypregn-5-en-20-one sulfate + H2O (R08942, EC 3.1.6.2). Catalysed by steryl-sulfatase: sts.
Pregnenolone <=> 3beta-Hydroxypregn-5-en-20-one sulfate. Pregnenolone + 3'-Phosphoadenylyl sulfate <=> 3beta-Hydroxypregn-5-en-20-one sulfate + Adenosine 3',5'-bisphosphate (R08978, EC 2.8.2.2). Catalysed by alcohol sulfotransferase: 106514200, 106531616, 106531619, 106531627, 106532538, 106532779.
17alpha-Hydroxyprogesterone <=> Androstenedione. 17alpha-Hydroxyprogesterone + [Reduced NADPH---hemoprotein reductase] + Oxygen <=> Androstenedione + Acetate + [Oxidized NADPH---hemoprotein reductase] + H2O (R08518, EC 1.14.14.32). Catalysed by steroid 17alpha-monooxygenase / 17alpha-hydroxyprogesterone deacetylase: cyp17a2, cyp17a1.
Androstenedione <=> 11beta-Hydroxyandrost-4-ene-3,17-dione. 2 Reduced adrenal ferredoxin + Androstenedione + Oxygen + 2 H+ <=> 11beta-Hydroxyandrost-4-ene-3,17-dione + 2 Oxidized adrenal ferredoxin + H2O (R02725, EC 1.14.15.4). Catalysed by steroid 11beta-monooxygenase: cyp11c1.
11beta-Hydroxyandrost-4-ene-3,17-dione <=> Adrenosterone. 11beta-Hydroxyandrost-4-ene-3,17-dione + NADP+ <=> Adrenosterone + NADPH + H+ (R04758, EC 1.1.1.146). Catalysed by corticosteroid 11-beta-dehydrogenase isozyme 1: 106515006, 106515007.
Androstenedione <=> 5alpha-Androstane-3,17-dione. 5alpha-Androstane-3,17-dione + NADP+ <=> Androstenedione + NADPH + H+ (R10242, EC 1.3.1.22). Catalysed by 3-oxo-5-alpha-steroid 4-dehydrogenase 1: srd5a1; 3-oxo-5-alpha-steroid 4-dehydrogenase 2: srd5a2b, 106533004; 3-oxo-5-alpha-steroid 4-dehydrogenase 3 / polyprenol reductase: srd5a3.
5alpha-Androstane-3,17-dione <=> Dihydrotestosterone. 5alpha-Androstane-3,17-dione + NADPH + H+ <=> Dihydrotestosterone + NADP+ (R13220, EC 1.1.1.64). Catalysed by testosterone 17beta-dehydrogenase (NADP+): hsd17b3.
Androsterone <=> 5alpha-Androstane-3,17-dione. Androsterone + NAD+ <=> 5alpha-Androstane-3,17-dione + NADH + H+ (R02476, EC 1.1.1.-). Catalysed by 11-cis-retinol dehydrogenase / 3alpha-hydroxysteroid dehydrogenase: rdh5.
Androsterone <=> Androsterone glucuronide. Androsterone + UDP-glucuronate <=> Androsterone glucuronide + UDP (R02478, EC 2.4.1.17). Catalysed by glucuronosyltransferase: ugt5d1, 106514154, 106517931, 106521877, 106521878, 106523143, 106528914, 106528915.
Progesterone <=> 5beta-Pregnane-3,20-dione. 5beta-Pregnane-3,20-dione + Acceptor <=> Progesterone + Reduced acceptor (R02215, EC 1.3.99.6). Catalysed by 3-oxo-5-beta-steroid 4-dehydrogenase: 106521816, 106529753.
Progesterone <=> 11beta-Hydroxyprogesterone. Progesterone + 2 Reduced ferredoxin + Oxygen + 2 H+ <=> 11beta-Hydroxyprogesterone + 2 Oxidized ferredoxin + H2O (R02218, EC 1.14.15.4). Catalysed by steroid 11beta-monooxygenase: cyp11c1.
11beta-Hydroxyprogesterone <=> Corticosterone. 11beta-Hydroxyprogesterone + [Reduced NADPH---hemoprotein reductase] + Oxygen <=> Corticosterone + [Oxidized NADPH---hemoprotein reductase] + H2O (R03849, EC 1.14.14.16). Catalysed by steroid 21-monooxygenase: cyp21a2.
Progesterone <=> 5beta-Pregnane-3,20-dione. Progesterone + NADPH + H+ <=> 5beta-Pregnane-3,20-dione + NADP+ (R02219, EC 1.3.1.3). Catalysed by 3-oxo-5-beta-steroid 4-dehydrogenase: 106521816, 106529753.
Dehydroepiandrosterone <=> Dehydroepiandrosterone sulfate. Dehydroepiandrosterone sulfate + H2O <=> Dehydroepiandrosterone + Sulfate (R03404, EC 3.1.6.2). Catalysed by steryl-sulfatase: sts.
Dehydroepiandrosterone <=> Dehydroepiandrosterone sulfate. 3'-Phosphoadenylyl sulfate + Dehydroepiandrosterone <=> Adenosine 3',5'-bisphosphate + Dehydroepiandrosterone sulfate (R03405, EC 2.8.2.2). Catalysed by alcohol sulfotransferase: 106514200, 106531616, 106531619, 106531627, 106532538, 106532779.
Estrone <=> Estradiol-17beta. Estradiol-17beta + NAD+ <=> Estrone + NADH + H+ (R02352, EC 1.1.1.62). Catalysed by 17beta-estradiol 17-dehydrogenase: hsd17b1 (106527172); 17beta-estradiol 17-dehydrogenase / very-long-chain 3-oxoacyl-CoA reductase: hsd20b2 (106516372), hsd17b12b (106523544), hsd17b12a (106529596); 17beta-estradiol 17-dehydrogenase / 3alpha(17beta)-hydroxysteroid dehydrogenase (NAD+) / 3-oxoacyl-[acyl-carrier protein] reductase alpha subunit: hsd17b8; 17beta-estradiol 17-dehydrogenase / 3beta-hydroxysteroid 3-dehydrogenase: hsd17b7.
Estradiol-17beta <=> 19-Oxotestosterone. 19-Oxotestosterone + Oxygen + [Reduced NADPH---hemoprotein reductase] <=> Estradiol-17beta + Formate + [Oxidized NADPH---hemoprotein reductase] + H2O (R03087, EC 1.14.14.14). Catalysed by aromatase: cyp19a1b, cyp19a1a, 106536387.
19-Oxotestosterone <=> 19-Hydroxytestosterone. 19-Hydroxytestosterone + [Reduced NADPH---hemoprotein reductase] + Oxygen <=> 19-Oxotestosterone + [Oxidized NADPH---hemoprotein reductase] + 2 H2O (R04761, EC 1.14.14.14). Catalysed by aromatase: cyp19a1b, cyp19a1a, 106536387.
19-Hydroxytestosterone <=> Testosterone. Testosterone + [Reduced NADPH---hemoprotein reductase] + Oxygen <=> 19-Hydroxytestosterone + [Oxidized NADPH---hemoprotein reductase] + H2O (R02501, EC 1.14.14.14). Catalysed by aromatase: cyp19a1b, cyp19a1a, 106536387.
Testosterone <=> Androstenediol. Testosterone + H+ + NADH <=> Androstenediol + NAD+ (R02499, EC 1.1.1.145, 5.3.3.1). Catalysed by 3beta-hydroxy-Delta5-steroid dehydrogenase / steroid Delta-isomerase: hsd3b1.
Estriol <=> 16alpha-Hydroxyestrone. Estriol + NAD+ <=> 16alpha-Hydroxyestrone + NADH + H+ (R04681, EC 1.1.1.62). Catalysed by 17beta-estradiol 17-dehydrogenase: hsd17b1; 17beta-estradiol 17-dehydrogenase / very-long-chain 3-oxoacyl-CoA reductase: hsd20b2, hsd17b12b, hsd17b12a; 17beta-estradiol 17-dehydrogenase / 3alpha(17beta)-hydroxysteroid dehydrogenase (NAD+) / 3-oxoacyl-[acyl-carrier protein] reductase alpha subunit: hsd17b8; 17beta-estradiol 17-dehydrogenase / 3beta-hydroxysteroid 3-dehydrogenase: hsd17b7.
Estriol <=> 16alpha-Hydroxyestrone. Estriol + NADP+ <=> 16alpha-Hydroxyestrone + NADPH + H+ (R04682, EC 1.1.1.62). Catalysed by 17beta-estradiol 17-dehydrogenase: hsd17b1; 17beta-estradiol 17-dehydrogenase / very-long-chain 3-oxoacyl-CoA reductase: hsd20b2, hsd17b12b, hsd17b12a; 17beta-estradiol 17-dehydrogenase / 3alpha(17beta)-hydroxysteroid dehydrogenase (NAD+) / 3-oxoacyl-[acyl-carrier protein] reductase alpha subunit: hsd17b8; 17beta-estradiol 17-dehydrogenase / 3beta-hydroxysteroid 3-dehydrogenase: hsd17b7.
Estrone <=> Estradiol-17beta. Estradiol-17beta + NADP+ <=> Estrone + NADPH + H+ (R02353, EC 1.1.1.62). Catalysed by 17beta-estradiol 17-dehydrogenase: hsd17b1; 17beta-estradiol 17-dehydrogenase / very-long-chain 3-oxoacyl-CoA reductase: hsd20b2, hsd17b12b, hsd17b12a; 17beta-estradiol 17-dehydrogenase / 3alpha(17beta)-hydroxysteroid dehydrogenase (NAD+) / 3-oxoacyl-[acyl-carrier protein] reductase alpha subunit: hsd17b8; 17beta-estradiol 17-dehydrogenase / 3beta-hydroxysteroid 3-dehydrogenase: hsd17b7.
Estrone <=> 16alpha-Hydroxyestrone. Estrone + H+ + Oxygen + NADPH <=> 16alpha-Hydroxyestrone + NADP+ + H2O (R02356, EC 1.14.14.1). Catalysed by cytochrome P450 family 3 subfamily A: 106515376, 106519642.
Thymine <=> Thymidine. Thymidine + Orthophosphate <=> Thymine + 2-Deoxy-D-ribose 1-phosphate (R01570, EC 2.4.2.4). Catalysed by thymidine phosphorylase: tymp (106511203).
Thymidine <=> dTMP. ATP + Thymidine <=> ADP + dTMP (R01567, EC 2.7.1.21). Catalysed by thymidine kinase: tk2 (106514890), tk1 (106521439).
dTMP <=> dTDP. dTDP + H2O <=> dTMP + Orthophosphate (R02092, EC 3.6.1.5). Catalysed by apyrase: entpd3, entpd1.
dTDP <=> dTTP. dTTP + H2O <=> dTDP + Orthophosphate (R02095, EC 3.6.1.5). Catalysed by apyrase: entpd3, entpd1.
